L-aspartate degradation III (anaerobic) in an organism or community that the file does not name
Subsystem of GCA_002925905.1 (dienerlab/2026_strain_course), a genome-scale metabolic model of an organism or community that the file does not name. It holds 4 reactions and 5 genes.

- NH3 + ATP + L-Glutamate → Phosphate + H+ + ADP + L-Glutamine in the cytosol. L-Glutamate:ammonia ligase (ADP-forming) (EC 6.3.1.2), encoded by PRDB01000001_1_277.
- L-Aspartate → NH3 + Fumarate in the cytosol. L-Aspartate ammonia-lyase (EC 4.3.1.1), encoded by PRDB01000002_1_582 or PRDB01000001_1_619 or PRDB01000006_1_94 or PRDB01000024_1_55.
- NH3 + ATP + Undecaprenyl-diphospho-N-acetylmuramoyl-(N-acetylglucosamine)-L-alanyl-D-glutamyl-L-lysyl-D-alanyl-D-alanine → Phosphate + H+ + ADP + Undecaprenyl-diphospho-N-acetylmuramoyl-(N-acetylglucosamine)-L-alanyl-D-glutaminyl-L-lysyl-D-alanyl-D-alanine in the cytosol. glutamine synthetase, putative (EC 6.3.1.2), encoded by PRDB01000001_1_277.
- NH3 + ATP + Undecaprenyl-diphospho-N-acetylmuramoyl--N-acetylglucosamine-L-ala-D-glu-meso-2-6-diaminopimeloyl-D-ala-D-ala → Phosphate + H+ + ADP + Undecaprenyl-diphospho-N-acetylmuramoyl-(N-acetylglucosamine)-L-alanyl-D-glutaminyl-meso-2,6-diaminopimeloyl-D-alanyl-D-alanine in the cytosol. glutamine synthetase, putative (EC 6.3.1.2), encoded by PRDB01000001_1_277.